One subsystem of Path2Models BMID000000140682, a genome-scale metabolic model of Zygosaccharomyces rouxii (strain ATCC 2623 / CBS 732 / NBRC 1130 / NCYC 568 / NRRL Y-229): 1 reaction and 2 genes.
The model assigns no subsystems; reactions are grouped by the KEGG pathway of their KEGG reaction, so a group may be only a fragment of its pathway. Arrows are two-way because the pipeline did not curate directions.

1. Aldehyde:NAD+ oxidoreductase, EC 1.2.1.3
   H2O + perillyl aldehyde + NAD(+) <=> 2 H(+) + NADH(2-) + perillate  (intracellular)
   Genes: ZYRO0C00484g or ZYRO0C08646g
   KEGG R06366

Genes: ZYRO0C00484g, ZYRO0C08646g

Subsystem: Limonene and pinene degradation